One subsystem of AGORA2 Streptococcus pneumoniae GA08780, a genome-scale metabolic model of Streptococcus pneumoniae GA08780, version 2.01: 7 reactions and 7 genes.

reaction | equation | compartment | EC | gene rule | PMID
DCMP Deaminase | dCMP + H2O + H+ <-> dUMP + Ammonium | cytosol | 3.5.4.12 | SPAR17_RS06780 | -
Deoxycytidine Deaminase | Deoxycytidine + H2O + H+ -> Deoxyuridine + Ammonium | cytosol | 3.5.4.5 | SPAR17_RS07250 | -
NAD dependent dihydoorotic acid dehydrogenase | (S)-dihydroorotate + NAD+ -> H+ + NADH + Orotate | cytosol | - | 760758.3.920_10.peg or 760758.3.921_11.peg | -
DUTP Diphosphatase | dUTP + H2O -> dUMP + H+ + Diphosphate | cytosol | 3.6.1.-, 3.6.1.23, 3.6.1.9 | SPAR17_RS03485 | -
Cytidine Deaminase | Cytidine + H2O + H+ -> Ammonium + Uridine | cytosol | 3.5.4.5 | SPAR17_RS07250 | -
Pyrimidine-Nucleoside Phosphorylase (Uracil) | phosphate + Uridine <-> alpha-D-Ribose 1-phosphate + uracil | cytosol | 2.4.2.2, 2.4.2.3 | SPAR17_RS07240 or SPAR17_RS03750 | -
pyrimidine nucleoside phosphorylase cytosine | cytosine + alpha-D-Ribose 1-phosphate <-> Cytidine + phosphate | cytosol | 2.4.2.2 | SPAR17_RS07240 | -

Genes: SPAR17_RS07250, SPAR17_RS06780, 760758.3.920_10.peg, 760758.3.921_11.peg, SPAR17_RS03485, SPAR17_RS07240, SPAR17_RS03750

Subsystem: Pyrimidine catabolism